Cardiolipin Biosynthesis CL(i-13:0/15:0/i-15:0/a-17:0) (SMP0311974)

Organism: Mus musculus
Category: Metabolite Pathway / Metabolic

Description:
Cardiolipin (CL) is an important component of the inner mitochondrial membrane where it constitutes about 20% of the total lipid composition. It is essential for the optimal function of numerous enzymes that are involved in mitochondrial energy metabolism (Wikipedia). Cardiolipin biosynthesis occurs mainly in the mitochondria, but there also exists an alternative synthesis route for CDP-diacylglycerol that takes place in the endoplasmic reticulum. This second route may supplement this pathway. All membrane-localized enzymes are coloured dark green in the image. First, dihydroxyacetone phosphate (or glycerone phosphate) from glycolysis is used by the cytosolic enzyme glycerol-3-phosphate dehydrogenase [NAD(+)] to synthesize sn-glycerol 3-phosphate. Second, the mitochondrial outer membrane enzyme glycerol-3-phosphate acyltransferase esterifies an acyl-group to the sn-1 position of sn-glycerol 3-phosphate to form 1-acyl-sn-glycerol 3-phosphate (lysophosphatidic acid or LPA). Third, the enzyme 1-acyl-sn-glycerol-3-phosphate acyltransferase converts LPA into phosphatidic acid (PA or 1,2-diacyl-sn-glycerol 3-phosphate) by esterifying an acyl-group to the sn-2 position of the glycerol backbone. PA is then transferred to the inner mitochondrial membrane to continue cardiolipin synthesis. Fourth, magnesium-dependent phosphatidate cytidylyltransferase catalyzes the conversion of PA into CDP-diacylglycerol. Fifth, CDP-diacylglycerol--glycerol-3-phosphate 3-phosphatidyltransferase synthesizes phosphatidylglycerophosphate (PGP). Sixth, phosphatidylglycerophosphatase and protein-tyrosine phosphatase dephosphorylates PGP to form phosphatidylglycerol (PG). Last, cardiolipin synthase catalyzes the synthesis of cardiolipin by transferring a phosphatidyl group from a second CDP-diacylglycerol to PG. It requires a divalent metal cation cofactor.

Proteins:
Glycerol-3-phosphate dehydrogenase [NAD(+)], cytoplasmic (Gpd1, P13707); Glycerol-3-phosphate dehydrogenase [NAD(+)], cytoplasmic (Gpd1, Q5DTS5); 1-Acyl-sn-glycerol-3-phosphate acyltransferase epsilon (Agpat5, Q9D1E8); 1-acyl-sn-glycerol-3-phosphate acyltransferase epsilon (Agpat5, Q8CGN6); Phosphatidate cytidylyltransferase 2 (Cds2, Q99L43); Phosphatidate cytidylyltransferase 2 (Cds2, Q6NSU1); CDP-diacylglycerol--glycerol-3-phosphate 3-phosphatidyltransferase, mitochondrial (Pgs1, Q8BHF7); CDP-diacylglycerol--glycerol-3-phosphate 3-phosphatidyltransferase, mitochondrial (Pgs1, Q8R4R7); Phosphatidylglycerophosphatase and protein-tyrosine phosphatase 1 (Ptpmt1, Q66GT5); Phosphatidylglycerophosphatase and protein-tyrosine phosphatase 1 (Ptpmt1, Q9D622); Glycerol-3-phosphate acyltransferase; Cardiolipin synthase

Genes in the diagram:
Gpam, Crls1

Metabolites:
CDP-DG(i-15:0/a-17:0); Coenzyme A; Cytidine monophosphate; Cytidine triphosphate; Dihydroxyacetone phosphate; Glycerol 3-phosphate; Hydrogen Ion; Isotridecanoyl-CoA; LysoPA(i-13:0/0:0); NAD; NADH; Pentadecanoyl-CoA; PG(16:0/16:0); Phosphate; Pyrophosphate; Water

Reactions among these elements:
1. Dihydroxyacetone phosphate + NADH => Glycerol 3-phosphate + NAD; enzyme: Glycerol-3-phosphate dehydrogenase [NAD(+)], cytoplasmic (Gpd1)
2. Isotridecanoyl-CoA + Glycerol 3-phosphate => Coenzyme A + LysoPA(i-13:0/0:0); enzyme: Glycerol-3-phosphate acyltransferase

References:
PMID 3027100, PMID 3755721, PMID 3015943, PMID 1721057, PMID 16682971, PMID 16141072